One subsystem of Lactobacillus ruminis ATCC 25644 (Tjmoutinho/Lactobacillus), a genome-scale metabolic model of Ligilactobacillus ruminis ATCC 25644: 3 reactions and 6 genes.
The model file names no subsystems; reactions are grouped by the subsystem or pathway that their identifiers have in BiGG, VMH, KEGG or MetaCyc, so a group may be only a fragment of its pathway.

reaction | equation | compartment | EC | gene rule | PMID
2-phenylacetamide amidohydrolase | H2O + H+ + 2-Phenylacetamide <=> NH3 + PACT | cytosol | 3.5.1.4 | 525362_._12_._peg_._1655 | -
acetaldehyde:NAD+ oxidoreductase (CoA-acetylating) | NAD + CoA + Acetaldehyde <=> NADH + Acetyl-CoA + H+ | cytosol | 1.2.1.10 | 525362_._12_._peg_._1522 or 525362_._12_._peg_._1641 | -
L-Phenylalanine:2-oxoglutarate aminotransferase | 2-Oxoglutarate + L-Phenylalanine <=> L-Glutamate + Phenylpyruvate | cytosol | 2.6.1.1, 2.6.1.5, 2.6.1.57 | 525362_._12_._peg_._583 or (525362_._12_._peg_._1699 or 525362_._12_._peg_._1936) | -

Genes: 525362_._12_._peg_._1655, 525362_._12_._peg_._1522, 525362_._12_._peg_._1641, 525362_._12_._peg_._583, 525362_._12_._peg_._1699, 525362_._12_._peg_._1936

Subsystem: Phenylalanine metabolism